Pathway: Pyruvate metabolism - Escherichia coli O6:K2:H1 CFT073 (UPEC)
KEGG pathway ecc00620
Organism: Escherichia coli O6:K2:H1 CFT073 (UPEC) (Prokaryotes > Bacteria > Enterobacteria > Escherichia)
Genes are placed on KEGG's reference pathway by orthology. The organism may not use every step.
Class: Metabolism > Carbohydrate metabolism

Pyruvate oxidation, pyruvate => acetyl-CoA (module M00307, complete in this genome)
1. Pyruvate + Thiamin diphosphate => 2-(alpha-Hydroxyethyl)thiamine diphosphate. Pyruvate + Thiamin diphosphate <=> 2-(alpha-Hydroxyethyl)thiamine diphosphate + CO2 (R00014, EC 1.2.4.1). Catalysed by pyruvate dehydrogenase E1 component: aceE (c0142).
2. 2-(alpha-Hydroxyethyl)thiamine diphosphate + Enzyme N6-(lipoyl)lysine <=> [Dihydrolipoyllysine-residue acetyltransferase] S-acetyldihydrolipoyllysine + Thiamin diphosphate (R03270, EC 1.2.4.1). Catalysed by pyruvate dehydrogenase E1 component: aceE.
3. [Dihydrolipoyllysine-residue acetyltransferase] S-acetyldihydrolipoyllysine <=> Acetyl-CoA + Enzyme N6-(dihydrolipoyl)lysine. Reaction R02569. No gene is listed for this step.
* Alternative to steps 1-3: Pyruvate => Acetyl-CoA. Pyruvate + CoA + NAD+ <=> Acetyl-CoA + CO2 + NADH + H+ (R00209, EC 1.2.1.104). Catalysed by pyruvate dehydrogenase E1 component: aceE; dihydrolipoyl dehydrogenase: lpdA (c0145), c5035. Alternatively: 2 Reduced ferredoxin + Acetyl-CoA + CO2 + 2 H+ <=> 2 Oxidized ferredoxin + Pyruvate + CoA (R01196, EC 1.2.7.1). Catalysed by pyruvate-ferredoxin/flavodoxin oxidoreductase: ydbK (c1823). Alternatively: Pyruvate + CoA + Oxidized flavodoxin <=> Acetyl-CoA + CO2 + Reduced flavodoxin (R10866, EC 1.2.8.1). Catalysed by pyruvate-ferredoxin/flavodoxin oxidoreductase: ydbK.
4. Enzyme N6-(dihydrolipoyl)lysine <=> Enzyme N6-(lipoyl)lysine. Enzyme N6-(dihydrolipoyl)lysine + NAD+ <=> Enzyme N6-(lipoyl)lysine + NADH + H+ (R07618, EC 1.8.1.4). Catalysed by dihydrolipoyl dehydrogenase: lpdA, c5035.

Phosphate acetyltransferase-acetate kinase pathway, acetyl-CoA => acetate (module M00579, complete in this genome)
1. Acetyl-CoA <=> Acetyl phosphate. Acetyl-CoA + Orthophosphate <=> CoA + Acetyl phosphate (R00230, EC 2.3.1.8). Catalysed by phosphotransacetylase: eutI (c2983); phosphate acetyltransferase: pta (c2840).
2. Acetyl phosphate <=> Acetate. ATP + Acetate <=> ADP + Acetyl phosphate (R00315, EC 2.7.2.1). Catalysed by acetate kinase: ackA (c2838).

CAM (Crassulacean acid metabolism), dark (module M00168, complete in this genome)
1. Phosphoenolpyruvate + CO2 => Oxaloacetate. Orthophosphate + Oxaloacetate <=> H2O + Phosphoenolpyruvate + CO2 (R00345, EC 4.1.1.31). Catalysed by phosphoenolpyruvate carboxylase: ppc (c4915).
2. Oxaloacetate <=> (S)-Malate. (S)-Malate + NAD+ <=> Oxaloacetate + NADH + H+ (R00342, EC 1.1.1.37). Catalysed by malate dehydrogenase: mdh (c3991).

Further reactions
* (S)-Malate <=> Pyruvate + CO2. (S)-Malate + NADP+ <=> Pyruvate + CO2 + NADPH + H+ (R00216, EC 1.1.1.40). Catalysed by malate dehydrogenase (oxaloacetate-decarboxylating)(NADP+): c2988.
* Pyruvate <=> Phosphoenolpyruvate. ATP + Pyruvate + H2O <=> AMP + Phosphoenolpyruvate + Orthophosphate (R00199, EC 2.7.9.2). Catalysed by pyruvate, water dikinase: ppsA (c2098).
* Phosphoenolpyruvate => Pyruvate. ATP + Pyruvate <=> ADP + Phosphoenolpyruvate (R00200, EC 2.7.1.40). Catalysed by pyruvate kinase: pykF (c2071), pykA (c2268).
* Acetyl phosphate => Acetate. Acetyl phosphate + H2O <=> Acetate + Orthophosphate (R00317, EC 3.6.1.7). Catalysed by acylphosphatase: c1106.
* Acetyl-CoA + Formate <=> Pyruvate. Acetyl-CoA + Formate <=> CoA + Pyruvate (R00212, EC 2.3.1.54). Catalysed by formate C-acetyltransferase: tdcE (c3872).
* Acetate <=> Acetyl adenylate. ATP + Acetate <=> Diphosphate + Acetyl adenylate (R00316, EC 6.2.1.1). Catalysed by acetyl-CoA synthetase: acs (c5064).
* Acetyl adenylate <=> Acetyl-CoA. Acetyl adenylate + CoA <=> AMP + Acetyl-CoA (R00236, EC 6.2.1.1). Catalysed by acetyl-CoA synthetase: acs.
* Acetyl-CoA => Acetoacetyl-CoA. 2 Acetyl-CoA <=> CoA + Acetoacetyl-CoA (R00238, EC 2.3.1.9). Catalysed by acetyl-CoA C-acetyltransferase: atoB (c2767), yqeF (c3441).
* Acetyl-CoA => (S)-Malate. (S)-Malate + CoA <=> Acetyl-CoA + H2O + Glyoxylate (R00472, EC 2.3.3.9). Catalysed by malate synthase: glcB (c3705), aceB (c4971).
* (S)-Malate <=> Pyruvate. (S)-Malate + NAD+ <=> Pyruvate + CO2 + NADH + H+ (R00214, EC 1.1.1.38). Catalysed by malate dehydrogenase (oxaloacetate-decarboxylating): sfcA (c1912).
* Pyruvate => Acetate. Pyruvate + Ubiquinone + H2O <=> Acetate + Ubiquinol + CO2 (R03145, EC 1.2.5.1). Catalysed by pyruvate dehydrogenase (quinone): poxB (c1004).
* Acetyl-CoA => Malonyl-CoA. ATP + Acetyl-CoA + HCO3- <=> ADP + Orthophosphate + Malonyl-CoA (R00742, EC 6.4.1.2). Catalysed by acetyl-CoA carboxylase, biotin carboxylase subunit: accC (c4012); acetyl-CoA carboxylase carboxyl transferase subunit alpha: accA (c0223); acetyl-CoA carboxylase carboxyl transferase subunit beta: accD (c2861); acetyl-CoA carboxylase biotin carboxyl carrier protein: accB (c4011).
* Acetyl-CoA <=> Acetate. Acetyl-CoA + Propanoate <=> Acetate + Propanoyl-CoA (R00928, EC 2.8.3.1). Catalysed by propionate CoA-transferase: c5024, c5300.
* Acetyl-CoA => alpha-Isopropylmalate. alpha-Isopropylmalate + CoA <=> Acetyl-CoA + 3-Methyl-2-oxobutanoic acid + H2O (R01213, EC 2.3.3.13). Catalysed by 2-isopropylmalate synthase: leuA (c0091).
* Pyruvate <=> (R)-Lactate. (R)-Lactate + Quinone <=> Pyruvate + Hydroquinone (R11591, EC 1.1.5.12). Catalysed by D-lactate dehydrogenase (quinone): dld (c2664).
* (R)-Lactate <=> Pyruvate. (R)-Lactate + NAD+ <=> Pyruvate + NADH + H+ (R00704, EC 1.1.1.28). Catalysed by D-lactate dehydrogenase (quinone): dld; D-lactate dehydrogenase: ldhA (c1827).
* Oxaloacetate <=> Phosphoenolpyruvate. ATP + Oxaloacetate <=> ADP + Phosphoenolpyruvate + CO2 (R00341, EC 4.1.1.49). Catalysed by phosphoenolpyruvate carboxykinase (ATP): pckA (c4176).
* Phosphoenolpyruvate => Pyruvate. Nucleoside triphosphate + Pyruvate <=> NDP + Phosphoenolpyruvate (R02320, EC 2.7.1.40). Catalysed by pyruvate kinase: pykF, pykA.
* (S)-Malate <=> Fumarate. (S)-Malate <=> Fumarate + H2O (R01082, EC 4.2.1.2). Catalysed by fumarate hydratase D: ydhZ (c2069); fumarate hydratase, class I: fumA (c2004), fumB (c5127); fumarate hydratase, class II: fumC (c2003); fumarate hydratase E: yggD (c3512).
* Fumarate => Succinate. Quinone + Succinate <=> Hydroquinone + Fumarate (R02164, EC 1.3.5.1). Catalysed by succinate dehydrogenase flavoprotein subunit: frdA (c5242); succinate dehydrogenase iron-sulfur subunit: frdB (c5241); succinate dehydrogenase subunit C: frdC (c5240); succinate dehydrogenase subunit D: frdD (c5239).
* (S)-Malate <=> Oxaloacetate. (S)-Malate + FAD <=> Oxaloacetate + FADH2 (R01257, EC 1.1.5.4). Catalysed by malate dehydrogenase (quinone): yojH (c2751).
* (S)-Lactate => Pyruvate. (S)-Lactate + 2 Ferricytochrome c <=> Pyruvate + 2 Ferrocytochrome c + 2 H+ (R00196, EC 1.1.2.3). Catalysed by L-lactate dehydrogenase (cytochrome): lldD (c4427).
* (S)-Lactate <=> Pyruvate. (S)-Lactate + NAD+ <=> Pyruvate + NADH + H+ (R00703, EC 1.1.1.27). Catalysed by L-lactate dehydrogenase: c5039.
* Ethanol <=> Acetaldehyde. Ethanol + NADP+ <=> Acetaldehyde + NADPH + H+ (R00746, EC 1.1.1.2). Catalysed by alcohol/geraniol dehydrogenase (NADP+): yjgB (c5370); alcohol dehydrogenase (NADP+): yahK (c0447).
* Acetaldehyde <=> Acetyl-CoA. Acetaldehyde + CoA + NAD+ <=> Acetyl-CoA + NADH + H+ (R00228, EC 1.2.1.10). Catalysed by aldehyde dehydrogenase: eutE (c2980); acetaldehyde dehydrogenase / alcohol dehydrogenase: adhE (c1705).
* Acetaldehyde <=> Acetate. Acetaldehyde + NADP+ + H2O <=> Acetate + NADPH + H+ (R00711, EC 1.2.1.-). Catalysed by aldehyde dehydrogenase: aldB (c4408).
* Ethanol <=> Acetaldehyde. Ethanol + NAD+ <=> Acetaldehyde + NADH + H+ (R00754, EC 1.1.1.1). Catalysed by S-(hydroxymethyl)glutathione dehydrogenase / alcohol dehydrogenase: adhC (c0465); alcohol dehydrogenase: eutG (c2978); acetaldehyde dehydrogenase / alcohol dehydrogenase: adhE; alcohol dehydrogenase, propanol-preferring: adhP (c1911); alcohol dehydrogenase: yiaY (c4410).
* (R)-S-Lactoylglutathione => (R)-Lactate. (R)-S-Lactoylglutathione + H2O <=> Glutathione + (R)-Lactate (R01736, EC 3.1.2.6). Catalysed by hydroxyacylglutathione hydrolase: gloB (c0249), ycbL (c1069).
* (R)-Lactaldehyde <=> Methylglyoxal. (R)-Lactaldehyde + NAD+ <=> Methylglyoxal + NADH + H+ (R02527, EC 1.1.1.79). Catalysed by glyoxylate/hydroxypyruvate reductase: ycdW (c1295).
* Methylglyoxal => Pyruvate. Methylglyoxal + NAD+ + H2O <=> Pyruvate + NADH + H+ (R00203, EC 1.2.1.22). Catalysed by lactaldehyde dehydrogenase / glycolaldehyde dehydrogenase: aldA (c1842).
* (S)-Lactaldehyde => (S)-Lactate. (S)-Lactaldehyde + NAD+ + H2O <=> (S)-Lactate + NADH + H+ (R01446, EC 1.2.1.22). Catalysed by lactaldehyde dehydrogenase / glycolaldehyde dehydrogenase: aldA.
* Methylglyoxal => (R)-Lactate. (R)-Lactate <=> Methylglyoxal + H2O (R09796, EC 4.2.1.130). Catalysed by D-lactate dehydratase / protein deglycase: yedU (c2385).
* (R)-S-Lactoylglutathione <=> Methylglyoxal. (R)-S-Lactoylglutathione <=> Glutathione + Methylglyoxal (R02530, EC 4.4.1.5). Catalysed by lactoylglutathione lyase: gloA (c2044).

Other genes on the map
* yiaE (c4372): 2-ketogluconate reductase [K00090; EC 1.1.1.79, 1.1.1.81, 1.1.1.215]
* c1628: Protein ycgM [K29029; EC 5.3.2.2]

Compounds on the reference map, across all species
Pyruvate; Acetyl-CoA; Acetate; Oxaloacetate; Succinate; Formate; Thiamin diphosphate; Phosphoenolpyruvate; Malonyl-CoA; Acetaldehyde; Fumarate; (S)-Malate; (S)-Lactate; Acetyl phosphate; (R)-Lactate; Acetoacetyl-CoA; (S)-Lactaldehyde; Ethanol; Methylglyoxal; (R)-Lactaldehyde; (R)-2-Hydroxybutane-1,2,4-tricarboxylate; (R)-2-Ethylmalate; alpha-Isopropylmalate; Acetylenedicarboxylate; (R)-S-Lactoylglutathione; 2-Hydroxyethylenedicarboxylate; 2-(alpha-Hydroxyethyl)thiamine diphosphate; Acetyl adenylate; 2-Propylmalate; Enzyme N6-(lipoyl)lysine; Enzyme N6-(dihydrolipoyl)lysine; [Dihydrolipoyllysine-residue acetyltransferase] S-acetyldihydrolipoyllysine

Modules complete in this genome
* Phosphate acetyltransferase-acetate kinase pathway, acetyl-CoA => acetate (M00579)
* CAM (Crassulacean acid metabolism), dark (M00168)
* Pyruvate oxidation, pyruvate => acetyl-CoA (M00307)

Related pathways
* Glycolysis / Gluconeogenesis; Citrate cycle (TCA cycle); Fatty acid biosynthesis; Alanine, aspartate and glutamate metabolism; Glycine, serine and threonine metabolism; Valine, leucine and isoleucine biosynthesis; Lysine biosynthesis; Glyoxylate and dicarboxylate metabolism; Propanoate metabolism; Butanoate metabolism; Nicotinate and nicotinamide metabolism
